One subsystem of AGORA2 Streptococcus agalactiae STIR CD 27, a genome-scale metabolic model of Streptococcus agalactiae STIR CD 27, version 2.01: 16 reactions and 12 genes.

1. S-Adenosyl-L-methionine:zymosterol C-methyltransferase
   S-Adenosyl-L-methionine + zymosterol <=> S-Adenosyl-L-homocysteine + Fecosterol + H+  (cytosol)
   Genes: WP_000158597.1 or SAG0131_RS113050

2. S-Adenosyl-L-methionine: Cycloartenol Methyltransferase
   S-Adenosyl-L-methionine + Cycloartenol <=> 24-Methylenecycloartanol + S-Adenosyl-L-homocysteine + H+  (cytosol)
   Genes: WP_000158597.1 or SAG0131_RS113050

3. S-Adenosyl-L-methionine:5,7,4-trihydroxyflavone 4-O-methyltransferase
   S-Adenosyl-L-methionine + Apigenin <=> Acacetin + S-Adenosyl-L-homocysteine + H+  (cytosol)
   Genes: SAG0131_RS111690 or WP_000244914.1

4. hydroxycinnamoyl-CoA:anthocyanidin 3,5-diglucoside 5-O-glucoside-6-O-hydroxycinnamoyltransferase
   Caffeoyl-CoA + Pelargonidin 3,5-di-beta-D-glucoside <=> CoA + H+ + Pelargonidin 3-glucoside 5-caffeoylglucoside  (cytosol)
   Genes: SAG0131_RS117880

5. hydroxycinnamoyl-CoA:anthocyanidin 3,5-diglucoside 5-O-glucoside-6-O-hydroxycinnamoyltransferase
   Caffeoyl-CoA + Delphinidin 3,5-diglucoside <=> CoA + Delphinidin 3-glucoside 5-caffoyl-glucoside + H+  (cytosol)
   Genes: SAG0131_RS117880

6. hydroxycinnamoyl-CoA:anthocyanidin 3,5-diglucoside 5-O-glucoside-6-O-hydroxycinnamoyltransferase
   4-coumaroyl-CoA(4-) + Pelargonidin 3,5-di-beta-D-glucoside <=> Pelargonidin 3-O-beta-D-glucoside 5-O-(6-coumaroyl-beta-D-glucoside) + CoA  (cytosol)
   Genes: SAG0131_RS117880

7. hydroxycinnamoyl-CoA:anthocyanidin 3,5-diglucoside 5-O-glucoside-6-O-hydroxycinnamoyltransferase
   4-coumaroyl-CoA(4-) + Delphinidin 3,5-diglucoside <=> Delphinidin 3-O-beta-D-glucoside 5-O-(6-coumaroyl-beta-D-glucoside) + CoA  (cytosol)
   Genes: SAG0131_RS117880

8. hydroxycinnamoyl-CoA:anthocyanidin 3,5-diglucoside 5-O-glucoside-6-O-hydroxycinnamoyltransferase
   Caffeoyl-CoA + Cyanin <=> Cyanidin 3-glucoside 5-caffeoylglucoside + CoA + H+  (cytosol)
   Genes: SAG0131_RS117880

9. hydroxycinnamoyl-CoA:anthocyanidin 3,5-diglucoside 5-O-glucoside-6-O-hydroxycinnamoyltransferase
   4-coumaroyl-CoA(4-) + Cyanin <=> Cyanidin 3-O-beta-D-glucoside 5-O-(6-coumaroyl-beta-D-glucoside) + CoA  (cytosol)
   Genes: SAG0131_RS117880

10. (R)-mandelate:NAD+ 2-oxidoreductase
   NAD+ + (R)-Mandelate <=> Benzoylformate + H+ + NADH  (cytosol)
   Genes: SAG0131_RS111115 or WP_000542450.1

11. (R)-(+)-Citronellal:NAD+ Oxidoreductase
   H2O + NAD+ + (R)-(+)-Citronellal <=> Citronellate + 2 H+ + NADH  (cytosol)
   Genes: WP_000542450.1 or SAG0131_RS111115

12. (S)-(-)-Citronellal:NAD+ Oxidoreductase
   H2O + NAD+ + (S)-3,7-Dimethyloct-6-enal <=> Citronellate + 2 H+ + NADH  (cytosol)
   Genes: WP_000542450.1 or SAG0131_RS111115

13. thiomorpholine-3-carboxylate:NADP+ 5,6-oxidoreductase
   NADP+ + Thiomorpholine 3-carboxylate <=> 3,4-Dehydrothiomorpholine-3-carboxylate + H+ + NADPH  (cytosol)
   Genes: WP_000766632.1 or WP_000673642.1

14. thiomorpholine-3-carboxylate:NAD+ 5,6-oxidoreductase
   NAD+ + Thiomorpholine 3-carboxylate <=> 3,4-Dehydrothiomorpholine-3-carboxylate + H+ + NADH  (cytosol)
   Genes: WP_000766632.1 or WP_000673642.1

15. violaxanthin-neoxanthin isomerase (epoxide-opening)
   Violaxanthin <=> Neoxanthin  (cytosol)
   Genes: WP_000675284.1 or SAG0131_RS115700 or WP_000049272.1

16. violaxanthin-neoxanthin isomerase (epoxide-opening)
   9-cis-Neoxanthin <=> 9-cis-Violaxanthin  (cytosol)
   Genes: SAG0131_RS115700 or WP_000049272.1 or WP_000675284.1

Subsystem: Flavonoid, isoflavonoid, and polyphenol metabolism